One subsystem of AGORA2 Escherichia coli DEC4D, a genome-scale metabolic model of Escherichia coli DEC4D, version 2.01: 21 reactions and 25 genes.

1. acetyl-CoA C-acyltransferase (butanoyl-CoA) (r), EC 2.3.1.16
   Acetyl-CoA + Butanoyl-CoA ⇌ 3-Oxohexanoyl-CoA + CoA  (cytosol)
   Genes: (WP_000438736.1 or BC60_RS03485 or WP_000531969.1 or BC60_RS11285) or (BC60_RS08705 or WP_000656027.1 or BC60_RS03485 or BC60_RS11285)

2. acetyl-CoA C-acyltransferase (hexanoyl-CoA) (r), EC 2.3.1.16
   Acetyl-CoA + Hexanoyl-CoA (n-C6:0CoA) ⇌ 3-Oxooctanoyl-CoA + CoA  (cytosol)
   Genes: BC60_RS03485 or WP_000438736.1 or WP_000531969.1 or BC60_RS11285

3. acetyl-CoA C-acyltransferase (octanoyl-CoA) (r), EC 2.3.1.16
   Acetyl-CoA + Octanoyl-CoA (n-C8:0CoA) ⇌ 3-Oxodecanoyl-CoA + CoA  (cytosol)
   Genes: BC60_RS11285 or WP_000531969.1 or BC60_RS03485 or WP_000438736.1

4. acetyl-CoA C-acyltransferase (decanoyl-CoA) (r), EC 2.3.1.16
   Acetyl-CoA + Decanoyl-CoA (n-C10:0CoA) ⇌ 3-Oxododecanoyl-CoA + CoA  (cytosol)
   Genes: WP_000438736.1 or BC60_RS03485 or WP_000531969.1 or BC60_RS11285

5. acetyl-CoA C-acyltransferase (dodecanoyl-CoA) (r), EC 2.3.1.16
   Acetyl-CoA + Dodecanoyl-CoA (n-C12:0CoA) ⇌ 3-Oxotetradecanoyl-CoA + CoA  (cytosol)
   Genes: WP_000531969.1 or BC60_RS11285 or BC60_RS03485 or WP_000438736.1

6. acetyl-CoA C-acyltransferase (tetradecanoyl-CoA) (r), EC 2.3.1.16
   Acetyl-CoA + Tetradecanoyl-CoA (n-C14:0CoA) ⇌ 3-oxopalmitoyl-CoA(4-) + CoA  (cytosol)
   Genes: WP_000438736.1 or BC60_RS03485 or WP_000531969.1 or BC60_RS11285

7. O-Acylcarnitine acylhydrolase
   H2O + O-Acylcarnitine ⇌ R total + L-Carnitine + H+  (cytosol)
   Genes: BC60_RS21290 or WP_000815412.1

8. crotonobetainyl-CoA: carnitine CoA transferase, EC 2.8.3.21
   L-Carnitine + crotonobetainyl-CoA ⇌ L-Carnitinyl-CoA + crotonobetaine  (cytosol)
   Genes: BC60_RS00820

9. Butyrobetainyl-CoA conversion to crotonobetainyl-CoA
   gamma-butyrobetainyl-CoA + NAD+ ⇌ crotonobetainyl-CoA + H+ + NADH  (cytosol)

10. Acylcoa Hydrolase, Cis, Cis-11, 14-Eicosadienoyl Coenzyme A
   cis,cis-11,14-eicosadienoyl-CoA + H2O → CoA + Cis,Cis-11,14-Eicosadienoic Acid + H+  (cytosol)
   Genes: WP_000419031.1 or BC60_RS23190 or BC60_RS12160

11. (13Z,16Z)-Docosadi-13,16-enoyl-CoA hydrolase
   (13Z,16Z)-Docosadi-13,16-enoyl-CoA + H2O ⇌ CoA + 13,16-Docosadienoic acid + 2 H+  (cytosol)
   Genes: BC60_RS12160 or WP_000419031.1 or BC60_RS23190

12. fatty-acyl-ACP hydrolase, EC 3.1.2.21
   H2O + Octanoyl-ACP (n-C8:0ACP) → acyl carrier protein + H+ + octanoate (n-C8:0)  (cytosol)
   Genes: BC60_RS12160 or WP_000419031.1 or BC60_RS23190

13. Acetyl Coenzyme A Acp Transacylase, EC 2.3.1.38
   acyl carrier protein + Acetyl-CoA ⇌ Acetyl-ACP + CoA  (cytosol)
   Genes: (BC60_RS19215 or BC60_RS19210 or BC60_RS18230) and BC60_RS18250

14. fatty-acyl-ACP hydrolase
   Decanoyl-ACP (n-C10:0ACP) + H2O ⇌ acyl carrier protein + caprate + H+  (cytosol)
   Genes: WP_000419031.1 or BC60_RS23190 or BC60_RS12160

15. Malonyl Coenzyme A-Acp Transacylase, EC 2.3.1.85
   acyl carrier protein + Malonyl-CoA ⇌ CoA + Malonyl-[acyl-carrier protein]  (cytosol)
   Genes: BC60_RS18245 or BC60_RS28705 or BC60_RS19205

16. (3S)-3-Hydroxyacyl-CoA:NAD+ oxidoreductase
   (S)-3-Hydroxyacyl-CoA + NAD+ ⇌ 3-Oxoacyl-CoA + H+ + NADH  (cytosol)
   Genes: BC60_RS03480 or BC60_RS11290

17. Palmitoyl Coenzyme A Hydrolase, EC 3.1.2.2
   clupanodonyl CoA + H2O → clupanodonic acid + CoA + H+  (cytosol)
   Genes: WP_000419031.1 or BC60_RS23190 or BC60_RS12160

18. Palmitoyl Coenzyme A Hydrolase, EC 3.1.2.2
   11Z,14Z,17Z-Eicosatrienoyl Coenzyme A + H2O → 11,14,17-Eicosatrienoic acid + CoA + H+  (cytosol)
   Genes: BC60_RS12160 or WP_000419031.1 or BC60_RS23190

19. Palmitoyl Coenzyme A Hydrolase, EC 3.1.2.2
   adrenyl coenzyme A + H2O → adrenic acid + CoA + H+  (cytosol)
   Genes: WP_000419031.1 or BC60_RS23190 or BC60_RS12160

20. Palmitoyl-CoA:retinol O-acyltransferase
   O2 + Palmitoyl-CoA (n-C16:0CoA) + All-trans-Retinol → Retinyl Palmitate + CoA + H2O  (cytosol)
   Genes: WP_000086716.1 or WP_000582946.1 or BC60_RS11500

21. (5-Glutamyl)-Peptide:Amino-Acid 5-Glutamyltransferase Arachidonic Acid Metabolism, EC 3.4.19.14
   H2O + leukotriene C4(2-) ⇌ L-glutamate + Leukotriene D4  (cytosol)
   Genes: WP_000568414.1

Subsystem: Fatty acid oxidation